Lactobacillus rhamnosus 51B (Tjmoutinho/Lactobacillus): Butanoate metabolism
Organism: Lacticaseibacillus rhamnosus
3 reactions and 4 genes.
The model file names no subsystems; reactions are grouped by the subsystem or pathway that their identifiers have in BiGG, VMH, KEGG or MetaCyc, so a group may be only a fragment of its pathway.

- ACTN ⇌ (S)-Acetoin in the cytosol. (R)-Acetoin racemase (EC 5.1.2.4), encoded by 1408180_._3_._peg_._2468.
- NADH + H+ + Butanal ⇌ NAD + n-Butanol in the cytosol. rxn02527 (EC 1.1.1.-), encoded by 1408180_._3_._peg_._2069 or 1408180_._3_._peg_._2070.
- ATP + CoA + Acetoacetate → PPi + AMP + H+ + Acetoacetyl-CoA in the cytosol. Acetoacetate:CoA ligase (AMP-forming) (EC 6.2.1.16), encoded by 1408180_._3_._peg_._2382.

Genes: 1408180_._3_._peg_._2468, 1408180_._3_._peg_._2069, 1408180_._3_._peg_._2070, 1408180_._3_._peg_._2382